One subsystem of AGORA2 Acinetobacter baumannii 53264, a genome-scale metabolic model of Acinetobacter baumannii 53264, version 2.01: 3 reactions and 4 genes.

reaction | equation | compartment | EC | gene rule | PMID
D-Fructose 1-Phosphate D-Glyceraldehyde-3-Phosphate-Lyase | D-Fructose 1-phosphate ⇌ Dihydroxyacetone phosphate + D-Glyceraldehyde | cytosol | 4.1.2.13 | B495_RS0108165 | -
Phosphomannomutase | D-Mannose 1-phosphate ⇌ D-Mannose 6-phosphate | cytosol | 5.4.2.8 | B495_RS0104515 or B495_RS0100545 | -
Mannose-6-Phosphate Isomerase | D-Mannose 6-phosphate ⇌ D-Fructose 6-phosphate | cytosol | 5.3.1.8 | B495_RS0104855 | -

Genes: B495_RS0108165, B495_RS0104855, B495_RS0104515, B495_RS0100545

Subsystem: Fructose and mannose metabolism